Cell Envelope Biosynthesis in Escherichia coli (genome 562.45678)
Subsystem of BiGGr 562_45678, a genome-scale metabolic model of Escherichia coli (genome 562.45678). It holds 138 reactions and 52 genes.
The model file names no subsystems; reactions are grouped by the subsystem or pathway that their identifiers have in BiGG, VMH, KEGG or MetaCyc, so a group may be only a fragment of its pathway.

reaction | equation | compartment | EC | gene rule | PMID
PGAMT: phosphoglucosamine mutase | alpha-D-glucosamine 1-phosphate(1-) ⇌ alpha-D-glucosamine 6-phosphate(1-) | cytosol | 5.4.2.10 | LFMAKBMB_00538 | -
GLUR: glutamate racemase | D-glutamate(1-) ⇌ L-glutamate(1-) | cytosol | 5.1.1.3 | LFMAKBMB_04289 | -
__Ecoli_panGEMs__TDPAGTA: DTDP-4-amino-4,6-dideoxy-D-glucose transaminase | dTDP-4-dehydro-6-deoxy-alpha-D-glucose(2-) + L-glutamate(1-) → DTDP-4-amino-4,6-dideoxy-D-galactose + 2-oxoglutarate(2-) | cytosol | - | LFMAKBMB_04515 | -
__Ecoli_panGEMs__TDPADGAT: DTDP-4-amino-4,6-dideoxy-D-glucose acetyltransferase | DTDP-4-amino-4,6-dideoxy-D-galactose + acetyl-CoA(4-) → DTDP-4-acetamido-4,6-dideoxy-D-galactose + coenzyme A(4-) + hydron | cytosol | - | LFMAKBMB_04516 | -
__Ecoli_panGEMs__AADDGT: DTDP-N-4-acetamido-4,6-dideoxy-D-galactose transferase | DTDP-4-acetamido-4,6-dideoxy-D-galactose + beta-D-ManNAcA-(1->4)-alpha-D-GlcNAc-1-diphospho-ditrans,polycis-undecaprenol(3-) → dTDP(3-) + hydron + alpha-D-FucNAc4-(1->4)-beta-D-ManNAcA-(1->4)-D-GlcNAc-undecaprenyl diphosphate(3-) | cytosol | - | LFMAKBMB_04513 | -
UAGDP: UDP-N-acetylglucosamine diphosphorylase | N-acetyl-alpha-D-glucosamine 1-phosphate(2-) + hydron + UTP(4-) → diphosphate(3-) + UDP-N-acetyl-alpha-D-glucosamine(2-) | cytosol | 2.7.7.23 | LFMAKBMB_04572 | -
UAGCVT_1: UDP-N-acetylglucosamine 1-carboxyvinyltransferase | phosphonatoenolpyruvate + UDP-N-acetyl-alpha-D-glucosamine(2-) → hydrogenphosphate + UDP-N-acetyl-3-O-(1-carboxylatovinyl)-alpha-D-glucosamine(3-) | cytosol | - | LFMAKBMB_00525 | -
UAPGR: UDP-N-acetylenolpyruvoylglucosamine reductase | hydron + NADPH(4-) + UDP-N-acetyl-3-O-(1-carboxylatovinyl)-alpha-D-glucosamine(3-) → NADP(3-) + UDP-N-acetyl-alpha-D-muramate(3-) | cytosol | 1.3.1.98 | LFMAKBMB_04284 | -
__Ecoli_panGEMs__3OAR120: 3-oxoacyl-[acyl-carrier-protein] reductase (n-C12:0) | 3-Oxododecanoyl-[acyl-carrier protein] + hydron + NADPH(4-) ⇌ (R)-3-Hydroxydodecanoyl-[acyl-carrier protein] + NADP(3-) | cytosol | - | LFMAKBMB_02762 | -
__Ecoli_panGEMs__3HAD120: 3-hydroxyacyl-[acyl-carrier-protein] dehydratase (n-C12:0) | (R)-3-Hydroxydodecanoyl-[acyl-carrier protein] → Trans-Dodec-2-enoyl-[acyl-carrier protein] + water | cytosol | - | LFMAKBMB_03653 or LFMAKBMB_02897 | -
__Ecoli_panGEMs__EAR120y: Enoyl-[acyl-carrier-protein] reductase (NADPH) (n-C12:0) | Trans-Dodec-2-enoyl-[acyl-carrier protein] + hydron + NADPH(4-) → Dodecanoyl-ACP (n-C12:0ACP) + NADP(3-) | cytosol | - | LFMAKBMB_02523 | -
__Ecoli_panGEMs__3OAS140: 3-oxoacyl-[acyl-carrier-protein] synthase (n-C14:0) | Dodecanoyl-ACP (n-C12:0ACP) + Malonyl-[acyl-carrier protein] + hydron → 3-Oxotetradecanoyl-[acyl-carrier protein] + Acyl carrier protein + carbon dioxide | cytosol | - | LFMAKBMB_01438 or LFMAKBMB_02760 | -
__Ecoli_panGEMs__3OAR140: 3-oxoacyl-[acyl-carrier-protein] reductase (n-C14:0) | 3-Oxotetradecanoyl-[acyl-carrier protein] + hydron + NADPH(4-) ⇌ (R)-3-Hydroxytetradecanoyl-[acyl-carrier protein] + NADP(3-) | cytosol | - | LFMAKBMB_02762 | -
__Ecoli_panGEMs__3HAD140: 3-hydroxyacyl-[acyl-carrier-protein] dehydratase (n-C14:0) | (R)-3-Hydroxytetradecanoyl-[acyl-carrier protein] → Trans-Tetradec-2-enoyl-[acyl-carrier protein] + water | cytosol | - | LFMAKBMB_02897 or LFMAKBMB_03653 | -
__Ecoli_panGEMs__EAR140x: Enoyl-[acyl-carrier-protein] reductase (NADH) (n-C14:0) | Trans-Tetradec-2-enoyl-[acyl-carrier protein] + hydron + NADH(2-) → Myristoyl-ACP (n-C14:0ACP) + NAD(1-) | cytosol | - | LFMAKBMB_02523 | -
__Ecoli_panGEMs__3OAS160: 3-oxoacyl-[acyl-carrier-protein] synthase (n-C16:0) | Malonyl-[acyl-carrier protein] + Myristoyl-ACP (n-C14:0ACP) + hydron → 3-Oxohexadecanoyl-[acyl-carrier protein] + Acyl carrier protein + carbon dioxide | cytosol | - | LFMAKBMB_01438 or LFMAKBMB_02760 | -
__Ecoli_panGEMs__3OAR160: 3-oxoacyl-[acyl-carrier-protein] reductase (n-C16:0) | 3-Oxohexadecanoyl-[acyl-carrier protein] + hydron + NADPH(4-) ⇌ R-3-hydroxypalmitoyl-[acyl-carrier protein] + NADP(3-) | cytosol | - | LFMAKBMB_02762 | -
__Ecoli_panGEMs__3HAD160: 3-hydroxyacyl-[acyl-carrier-protein] dehydratase (n-C16:0) | R-3-hydroxypalmitoyl-[acyl-carrier protein] → Trans-Hexadec-2-enoyl-[acyl-carrier protein] + water | cytosol | - | LFMAKBMB_02897 or LFMAKBMB_03653 | -
__Ecoli_panGEMs__EAR160y: Enoyl-[acyl-carrier-protein] reductase (NADPH) (n-C16:0) | Trans-Hexadec-2-enoyl-[acyl-carrier protein] + hydron + NADPH(4-) → Palmitoyl-ACP (n-C16:0ACP) + NADP(3-) | cytosol | - | LFMAKBMB_02523 | -
__Ecoli_panGEMs__3OAS180: 3-oxoacyl-[acyl-carrier-protein] synthase (n-C18:0) | Malonyl-[acyl-carrier protein] + Palmitoyl-ACP (n-C16:0ACP) + hydron → 3-Oxooctadecanoyl-[acyl-carrier protein] + Acyl carrier protein + carbon dioxide | cytosol | - | LFMAKBMB_02760 or LFMAKBMB_01438 | -
__Ecoli_panGEMs__3OAR180: 3-oxoacyl-[acyl-carrier-protein] reductase (n-C18:0) | 3-Oxooctadecanoyl-[acyl-carrier protein] + hydron + NADPH(4-) ⇌ (R)-3-Hydroxyoctadecanoyl-[acyl-carrier protein] + NADP(3-) | cytosol | - | LFMAKBMB_02762 | -
__Ecoli_panGEMs__3HAD180: 3-hydroxyacyl-[acyl-carrier-protein] dehydratase (n-C18:0) | (R)-3-Hydroxyoctadecanoyl-[acyl-carrier protein] → Trans-octadec-2-enoyl-[acyl-carrier protein] + water | cytosol | - | LFMAKBMB_02897 or LFMAKBMB_03653 | -
__Ecoli_panGEMs__EAR180x: Enoyl-[acyl-carrier-protein] reductase (NADH) (n-C18:0) | Trans-octadec-2-enoyl-[acyl-carrier protein] + hydron + NADH(2-) → Octadecanoyl-ACP (n-C18:0ACP) + NAD(1-) | cytosol | - | LFMAKBMB_02523 | -
UDPGD: UDPglucose 6-dehydrogenase | water + 2 NAD(1-) + UDP-alpha-D-glucose(2-) → 3 hydron + 2 NADH(2-) + UDP-alpha-D-glucuronate(3-) | cytosol | 1.1.1.22 | LFMAKBMB_01727 | -
G1PTT: glucose-1-phosphate thymidylyltransferase | dTTP(4-) + D-glucopyranose 1-phosphate(2-) + hydron → dTDP-alpha-D-glucose(2-) + diphosphate(3-) | cytosol | 2.7.7.24 | LFMAKBMB_04517 | -
TDPGDH: dTDPglucose 4,6-dehydratase | dTDP-alpha-D-glucose(2-) → dTDP-4-dehydro-6-deoxy-alpha-D-glucose(2-) + water | cytosol | 4.2.1.46 | LFMAKBMB_04518 | -
TDPDRE: dTDP-4-dehydrorhamnose 3,5-epimerase | dTDP-4-dehydro-6-deoxy-alpha-D-glucose(2-) → dTDP-4-dehydro-beta-L-rhamnose(2-) | cytosol | 5.1.3.13 | GAP | -
TDPDRR: dTDP-4-dehydrorhamnose reductase | dTDP-4-dehydro-beta-L-rhamnose(2-) + hydron + NADPH(4-) → dTDP-6-deoxy-beta-L-mannose(2-) + NADP(3-) | cytosol | 1.1.1.133 | GAP | -
__Ecoli_panGEMs__3OAR60: 3-oxoacyl-[acyl-carrier-protein] reductase (n-C6:0) | 3-Oxohexanoyl-[acyl-carrier protein] + hydron + NADPH(4-) ⇌ (R)-3-Hydroxyhexanoyl-[acyl-carrier protein] + NADP(3-) | cytosol | - | LFMAKBMB_02762 | -
__Ecoli_panGEMs__3HAD60: 3-hydroxyacyl-[acyl-carrier-protein] dehydratase (n-C6:0) | (R)-3-Hydroxyhexanoyl-[acyl-carrier protein] → Trans-Hex-2-enoyl-[acyl-carrier protein] + water | cytosol | - | LFMAKBMB_02897 or LFMAKBMB_03653 | -
__Ecoli_panGEMs__EAR60y: Enoyl-[acyl-carrier-protein] reductase (NADPH) (n-C6:0) | Trans-Hex-2-enoyl-[acyl-carrier protein] + hydron + NADPH(4-) → Hexanoyl-ACP (n-C6:0ACP) + NADP(3-) | cytosol | - | LFMAKBMB_02523 | -
__Ecoli_panGEMs__3OAS80: 3-oxoacyl-[acyl-carrier-protein] synthase (n-C8:0) | Hexanoyl-ACP (n-C6:0ACP) + Malonyl-[acyl-carrier protein] + hydron → 3-Oxooctanoyl-[acyl-carrier protein] + Acyl carrier protein + carbon dioxide | cytosol | - | LFMAKBMB_01438 or LFMAKBMB_02760 | -
__Ecoli_panGEMs__3OAR80: 3-oxoacyl-[acyl-carrier-protein] reductase (n-C8:0) | 3-Oxooctanoyl-[acyl-carrier protein] + hydron + NADPH(4-) ⇌ (R)-3-Hydroxyoctanoyl-[acyl-carrier protein] + NADP(3-) | cytosol | - | LFMAKBMB_02762 | -
__Ecoli_panGEMs__3HAD80: 3-hydroxyacyl-[acyl-carrier-protein] dehydratase (n-C8:0) | (R)-3-Hydroxyoctanoyl-[acyl-carrier protein] → Trans-Oct-2-enoyl-[acyl-carrier protein] + water | cytosol | - | LFMAKBMB_02897 or LFMAKBMB_03653 | -
__Ecoli_panGEMs__EAR80y: Enoyl-[acyl-carrier-protein] reductase (NADPH) (n-C8:0) | Trans-Oct-2-enoyl-[acyl-carrier protein] + hydron + NADPH(4-) → Octanoyl-ACP (n-C8:0ACP) + NADP(3-) | cytosol | - | LFMAKBMB_02523 | -
__Ecoli_panGEMs__3OAS100: 3-oxoacyl-[acyl-carrier-protein] synthase (n-C10:0) | Malonyl-[acyl-carrier protein] + Octanoyl-ACP (n-C8:0ACP) + hydron → 3-Oxodecanoyl-[acyl-carrier protein] + Acyl carrier protein + carbon dioxide | cytosol | - | LFMAKBMB_01438 or LFMAKBMB_02760 | -
__Ecoli_panGEMs__3OAR100: 3-oxoacyl-[acyl-carrier-protein] reductase (n-C10:0) | 3-Oxodecanoyl-[acyl-carrier protein] + hydron + NADPH(4-) ⇌ (R)-3-Hydroxydecanoyl-[acyl-carrier protein] + NADP(3-) | cytosol | - | LFMAKBMB_02762 | -
__Ecoli_panGEMs__3HAD100: 3-hydroxyacyl-[acyl-carrier-protein] dehydratase (n-C10:0) | (R)-3-Hydroxydecanoyl-[acyl-carrier protein] → Trans-Dec-2-enoyl-[acyl-carrier protein] + water | cytosol | - | LFMAKBMB_02897 or LFMAKBMB_03653 | -
__Ecoli_panGEMs__T2DECAI: Trans-2-decenoyl-ACP isomerase | Trans-Dec-2-enoyl-[acyl-carrier protein] ⇌ Cis-dec-3-enoyl-[acyl-carrier protein] (n-C10:1) | cytosol | - | LFMAKBMB_02897 | -
__Ecoli_panGEMs__3OAS121: 3-oxoacyl-[acyl-carrier-protein] synthase (n-C12:1) | Cis-dec-3-enoyl-[acyl-carrier protein] (n-C10:1) + Malonyl-[acyl-carrier protein] + hydron → 3-oxo-cis-dodec-5-enoyl-[acyl-carrier protein] + Acyl carrier protein + carbon dioxide | cytosol | - | LFMAKBMB_01438 | -
__Ecoli_panGEMs__3OAR121: 3-oxoacyl-[acyl-carrier-protein] reductase (n-C12:1) | 3-oxo-cis-dodec-5-enoyl-[acyl-carrier protein] + hydron + NADPH(4-) → (R)-3-hydroxy-cis-dodec-5-enoyl-[acyl-carrier protein] + NADP(3-) | cytosol | - | LFMAKBMB_02762 | -
__Ecoli_panGEMs__3HAD121: 3-hydroxyacyl-[acyl-carrier-protein] dehydratase (n-C12:1) | (R)-3-hydroxy-cis-dodec-5-enoyl-[acyl-carrier protein] → Trans-3-cis-5-dodecenoyl-[acyl-carrier protein] + water | cytosol | - | LFMAKBMB_02897 or LFMAKBMB_03653 | -
__Ecoli_panGEMs__EAR121y: Enoyl-[acyl-carrier-protein] reductase (NADPH) (n-C12:1) | Trans-3-cis-5-dodecenoyl-[acyl-carrier protein] + hydron + NADPH(4-) → Cis-dodec-5-enoyl-[acyl-carrier protein] (n-C12:1) + NADP(3-) | cytosol | - | LFMAKBMB_02523 | -
__Ecoli_panGEMs__3OAS141: 3-oxoacyl-[acyl-carrier-protein] synthase (n-C14:1) | Cis-dodec-5-enoyl-[acyl-carrier protein] (n-C12:1) + Malonyl-[acyl-carrier protein] + hydron → 3-oxo-cis-myristol-7-eoyl-[acyl-carrier protein] + Acyl carrier protein + carbon dioxide | cytosol | - | LFMAKBMB_01438 | -
__Ecoli_panGEMs__3OAR141: 3-oxoacyl-[acyl-carrier-protein] reductase (n-C14:1) | 3-oxo-cis-myristol-7-eoyl-[acyl-carrier protein] + hydron + NADPH(4-) → (R)-3-hydroxy-cis-myristol-7-eoyl-[acyl-carrier protein] + NADP(3-) | cytosol | - | LFMAKBMB_02762 | -
__Ecoli_panGEMs__3HAD141: 3-hydroxyacyl-[acyl-carrier-protein] dehydratase (n-C14:1) | (R)-3-hydroxy-cis-myristol-7-eoyl-[acyl-carrier protein] → Trans-3-cis-7-myristoleoyl-[acyl-carrier protein] + water | cytosol | - | LFMAKBMB_02897 or LFMAKBMB_03653 | -
__Ecoli_panGEMs__EAR141y: Enoyl-[acyl-carrier-protein] reductase (NADPH) (n-C14:1) | Trans-3-cis-7-myristoleoyl-[acyl-carrier protein] + hydron + NADPH(4-) → Cis-tetradec-7-enoyl-[acyl-carrier protein] (n-C14:1) + NADP(3-) | cytosol | - | LFMAKBMB_02523 | -
__Ecoli_panGEMs__3OAS161: 3-oxoacyl-[acyl-carrier-protein] synthase (n-C16:1) | Malonyl-[acyl-carrier protein] + Cis-tetradec-7-enoyl-[acyl-carrier protein] (n-C14:1) + hydron → 3-oxo-cis-palm-9-eoyl-[acyl-carrier protein] + Acyl carrier protein + carbon dioxide | cytosol | - | LFMAKBMB_01438 | -
__Ecoli_panGEMs__3OAR161: 3-oxoacyl-[acyl-carrier-protein] reductase (n-C16:1) | 3-oxo-cis-palm-9-eoyl-[acyl-carrier protein] + hydron + NADPH(4-) → (R)-3-hydroxy-cis-palm-9-eoyl-[acyl-carrier protein] + NADP(3-) | cytosol | - | LFMAKBMB_02762 | -
__Ecoli_panGEMs__3HAD161: 3-hydroxyacyl-[acyl-carrier-protein] dehydratase (n-C16:1) | (R)-3-hydroxy-cis-palm-9-eoyl-[acyl-carrier protein] → Trans-3-cis-9-palmitoleoyl-[acyl-carrier protein] + water | cytosol | - | LFMAKBMB_02897 or LFMAKBMB_03653 | -
__Ecoli_panGEMs__EAR161x: Enoyl-[acyl-carrier-protein] reductase (NADH) (n-C16:1) | Trans-3-cis-9-palmitoleoyl-[acyl-carrier protein] + hydron + NADH(2-) → Cis-hexadec-9-enoyl-[acyl-carrier protein] (n-C16:1) + NAD(1-) | cytosol | - | LFMAKBMB_02523 | -
__Ecoli_panGEMs__3OAS181: 3-oxoacyl-[acyl-carrier-protein] synthase (n-C18:1) | Cis-hexadec-9-enoyl-[acyl-carrier protein] (n-C16:1) + Malonyl-[acyl-carrier protein] + hydron → 3-oxo-cis-vacc-11-enoyl-[acyl-carrier protein] + Acyl carrier protein + carbon dioxide | cytosol | - | LFMAKBMB_02760 | -
__Ecoli_panGEMs__3OAR181: 3-oxoacyl-[acyl-carrier-protein] reductase (n-C18:1) | 3-oxo-cis-vacc-11-enoyl-[acyl-carrier protein] + hydron + NADPH(4-) → (R)-3-hydroxy-cis-vacc-11-enoyl-[acyl-carrier protein] + NADP(3-) | cytosol | - | LFMAKBMB_02762 | -
__Ecoli_panGEMs__3HAD181: 3-hydroxyacyl-[acyl-carrier-protein] dehydratase (n-C18:1) | (R)-3-hydroxy-cis-vacc-11-enoyl-[acyl-carrier protein] → Trans-3-cis-11-vacceoyl-[acyl-carrier protein] + water | cytosol | - | LFMAKBMB_02897 or LFMAKBMB_03653 | -
__Ecoli_panGEMs__EAR181x: Enoyl-[acyl-carrier-protein] reductase (NADH) (n-C18:1) | Trans-3-cis-11-vacceoyl-[acyl-carrier protein] + hydron + NADH(2-) → Cis-octadec-11-enoyl-[acyl-carrier protein] (n-C18:1) + NAD(1-) | cytosol | - | LFMAKBMB_02523 | -
UACMAMO: UDP-N-acetyl-D-mannosamine oxidoreductase | water + 2 NAD(1-) + UDP-N-acetyl-alpha-D-mannosamine(2-) → 3 hydron + 2 NADH(2-) + UDP-N-acetyl-alpha-D-mannosaminouronate(3-) | cytosol | 1.1.1.336 | LFMAKBMB_04519 | -
GALUi: UTP-glucose-1-phosphate uridylyltransferase (irreversible) | D-glucopyranose 1-phosphate(2-) + hydron + UTP(4-) → diphosphate(3-) + UDP-alpha-D-glucose(2-) | cytosol | 2.7.7.64, 2.7.7.9 | LFMAKBMB_01701 and LFMAKBMB_03291 | -
UDPGPT: undecaprenyl-phosphate glucose phosphotransferase | ditrans,polycis-undecaprenyl phosphate(2-) + UDP-alpha-D-glucose(2-) ⇌ alpha-D-glucosyl ditrans,polycis-undecaprenyl diphosphate(2-) + uridine 5'-monophosphate(2-) | cytosol | - | LFMAKBMB_01723 | -
ALAALAr: D-alanine-D-alanine ligase (reversible) | 2 D-alanine + ATP(4-) ⇌ ADP(3-) + D-alanyl-D-alanine zwitterion + hydron + hydrogenphosphate | cytosol | 6.3.2.4 | LFMAKBMB_03459 or LFMAKBMB_03739 | -
UGMDDS: UDP-N-acetylmuramoyl-L-alanyl-D-glutamyl-meso-2,6-diaminopimeloyl-D-alanyl-D-alanine synthetase | D-alanyl-D-alanine zwitterion + ATP(4-) + UDP-N-acetyl-alpha-D-muramoyl-L-alanyl-D-gamma-glutamyl-meso-2,6-diaminoheptanedioate(4-) → ADP(3-) + hydron + hydrogenphosphate + UDP-N-acetylmuramoyl-L-alanyl-gamma-D-glutamyl-meso-2,6-diaminopimeloyl-D-alanyl-D-alaninate(4-) | cytosol | 6.3.2.10 | LFMAKBMB_03745 | -
__Ecoli_panGEMs__EAR141x: Enoyl-[acyl-carrier-protein] reductase (NADH) (n-C14:1) | Trans-3-cis-7-myristoleoyl-[acyl-carrier protein] + hydron + NADH(2-) → Cis-tetradec-7-enoyl-[acyl-carrier protein] (n-C14:1) + NAD(1-) | cytosol | - | LFMAKBMB_02523 | -
__Ecoli_panGEMs__FA141ACPHi: Fatty-acyl-ACP hydrolase | Cis-tetradec-7-enoyl-[acyl-carrier protein] (n-C14:1) + water → Acyl carrier protein + hydron + myristoleate | cytosol | - | LFMAKBMB_03437 | -
__Ecoli_panGEMs__AACPS1: Acyl-[acyl-carrier-protein] synthetase (n-C14:0) | Acyl carrier protein + ATP(4-) + tetradecanoate → Myristoyl-ACP (n-C14:0ACP) + adenosine 5'-monophosphate(2-) + diphosphate(3-) | cytosol | - | LFMAKBMB_02761 and LFMAKBMB_00971 | -
__Ecoli_panGEMs__FA140ACPHi: Fatty-acyl-ACP hydrolase | Myristoyl-ACP (n-C14:0ACP) + water → Acyl carrier protein + hydron + tetradecanoate | cytosol | - | LFMAKBMB_03437 | -
__Ecoli_panGEMs__AACPS2: Acyl-[acyl-carrier-protein] synthetase  (n-C14:1) | Acyl carrier protein + ATP(4-) + myristoleate → Cis-tetradec-7-enoyl-[acyl-carrier protein] (n-C14:1) + adenosine 5'-monophosphate(2-) + diphosphate(3-) | cytosol | - | LFMAKBMB_02761 and LFMAKBMB_00971 | -
__Ecoli_panGEMs__AACPS3: Acyl-[acyl-carrier-protein] synthetase  (n-C16:0) | Acyl carrier protein + ATP(4-) + hexadecanoate → Palmitoyl-ACP (n-C16:0ACP) + adenosine 5'-monophosphate(2-) + diphosphate(3-) | cytosol | - | LFMAKBMB_02761 and LFMAKBMB_00971 | -
__Ecoli_panGEMs__FA160ACPHi: Fatty-acyl-ACP hydrolase | Palmitoyl-ACP (n-C16:0ACP) + water → Acyl carrier protein + hydron + hexadecanoate | cytosol | - | LFMAKBMB_03437 | -
__Ecoli_panGEMs__AACPS4: Acyl-[acyl-carrier-protein] synthetase  (n-C16:1) | Acyl carrier protein + ATP(4-) + palmitoleate → Cis-hexadec-9-enoyl-[acyl-carrier protein] (n-C16:1) + adenosine 5'-monophosphate(2-) + diphosphate(3-) | cytosol | - | LFMAKBMB_00971 and LFMAKBMB_02761 | -
__Ecoli_panGEMs__FA161ACPHi: Fatty-acyl-ACP hydrolase | Cis-hexadec-9-enoyl-[acyl-carrier protein] (n-C16:1) + water → Acyl carrier protein + hydron + palmitoleate | cytosol | - | LFMAKBMB_03437 | -
__Ecoli_panGEMs__AACPS5: Acyl-[acyl-carrier-protein] synthetase  (n-C18:1) | Acyl carrier protein + ATP(4-) + oleate → Cis-octadec-11-enoyl-[acyl-carrier protein] (n-C18:1) + adenosine 5'-monophosphate(2-) + diphosphate(3-) | cytosol | - | LFMAKBMB_02761 and LFMAKBMB_00971 | -
__Ecoli_panGEMs__AACPS8: Acyl-[acyl-carrier-protein] synthetase  (n-C10:0) | Acyl carrier protein + ATP(4-) + decanoate → Decanoyl-ACP (n-C10:0ACP) + adenosine 5'-monophosphate(2-) + diphosphate(3-) | cytosol | - | LFMAKBMB_02761 and LFMAKBMB_00971 | -
__Ecoli_panGEMs__3OAS120: 3-oxoacyl-[acyl-carrier-protein] synthase (n-C12:0) | Decanoyl-ACP (n-C10:0ACP) + Malonyl-[acyl-carrier protein] + hydron → 3-Oxododecanoyl-[acyl-carrier protein] + Acyl carrier protein + carbon dioxide | cytosol | - | LFMAKBMB_02760 or LFMAKBMB_01438 | -
__Ecoli_panGEMs__AACPS9: Acyl-[acyl-carrier-protein] synthetase  (n-C8:0) | Acyl carrier protein + ATP(4-) + octanoate → Octanoyl-ACP (n-C8:0ACP) + adenosine 5'-monophosphate(2-) + diphosphate(3-) | cytosol | - | LFMAKBMB_02761 and LFMAKBMB_00971 | -
__Ecoli_panGEMs__FA80ACPHi: Fatty-acyl-ACP hydrolase | Octanoyl-ACP (n-C8:0ACP) + water → Acyl carrier protein + hydron + octanoate | cytosol | - | LFMAKBMB_03437 | -
__Ecoli_panGEMs__AACPS6: Acyl-[acyl-carrier-protein] synthetase  (n-C18:0) | Acyl carrier protein + ATP(4-) + octadecanoate → Octadecanoyl-ACP (n-C18:0ACP) + adenosine 5'-monophosphate(2-) + diphosphate(3-) | cytosol | - | LFMAKBMB_02761 and LFMAKBMB_00971 | -
__Ecoli_panGEMs__AACPS7: Acyl-[acyl-carrier-protein] synthetase  (n-C12:0) | Acyl carrier protein + ATP(4-) + dodecanoate → Dodecanoyl-ACP (n-C12:0ACP) + adenosine 5'-monophosphate(2-) + diphosphate(3-) | cytosol | - | LFMAKBMB_02761 and LFMAKBMB_00971 | -
__Ecoli_panGEMs__FA120ACPHi: Fatty-acyl-ACP hydrolase | Dodecanoyl-ACP (n-C12:0ACP) + water → Acyl carrier protein + dodecanoate + hydron | cytosol | - | LFMAKBMB_03437 | -
__Ecoli_panGEMs__EAR181y: Enoyl-[acyl-carrier-protein] reductase (NADPH) (n-C18:1) | Trans-3-cis-11-vacceoyl-[acyl-carrier protein] + hydron + NADPH(4-) → Cis-octadec-11-enoyl-[acyl-carrier protein] (n-C18:1) + NADP(3-) | cytosol | - | LFMAKBMB_02523 | -
__Ecoli_panGEMs__3OAR40: 3-oxoacyl-[acyl-carrier-protein] reductase (n-C4:0) | Acetoacetyl-ACP + hydron + NADPH(4-) ⇌ (3R)-3-Hydroxyacyl-[acyl-carrier protein] + NADP(3-) | cytosol | - | LFMAKBMB_02762 | -
__Ecoli_panGEMs__3HAD40: 3-hydroxyacyl-[acyl-carrier-protein] dehydratase (n-C4:0) | (3R)-3-Hydroxyacyl-[acyl-carrier protein] → But-2-enoyl-[acyl-carrier protein] + water | cytosol | - | LFMAKBMB_02897 or LFMAKBMB_03653 | -
__Ecoli_panGEMs__EAR40y: Enoyl-[acyl-carrier-protein] reductase (NADPH) (n-C4:0) | But-2-enoyl-[acyl-carrier protein] + hydron + NADPH(4-) → Butyryl-ACP (n-C4:0ACP) + NADP(3-) | cytosol | - | LFMAKBMB_02523 | -
__Ecoli_panGEMs__3OAS60: 3-oxoacyl-[acyl-carrier-protein] synthase (n-C6:0) | Butyryl-ACP (n-C4:0ACP) + Malonyl-[acyl-carrier protein] + hydron → 3-Oxohexanoyl-[acyl-carrier protein] + Acyl carrier protein + carbon dioxide | cytosol | - | LFMAKBMB_02760 or LFMAKBMB_01438 | -
__Ecoli_panGEMs__EAR40x: Enoyl-[acyl-carrier-protein] reductase (NADH) (n-C4:0) | But-2-enoyl-[acyl-carrier protein] + hydron + NADH(2-) → Butyryl-ACP (n-C4:0ACP) + NAD(1-) | cytosol | - | LFMAKBMB_02523 | -
__Ecoli_panGEMs__EAR180y: Enoyl-[acyl-carrier-protein] reductase (NADPH) (n-C18:0) | Trans-octadec-2-enoyl-[acyl-carrier protein] + hydron + NADPH(4-) → Octadecanoyl-ACP (n-C18:0ACP) + NADP(3-) | cytosol | - | LFMAKBMB_02523 | -
__Ecoli_panGEMs__EAR161y: Enoyl-[acyl-carrier-protein] reductase (NADPH) (n-C16:1) | Trans-3-cis-9-palmitoleoyl-[acyl-carrier protein] + hydron + NADPH(4-) → Cis-hexadec-9-enoyl-[acyl-carrier protein] (n-C16:1) + NADP(3-) | cytosol | - | LFMAKBMB_02523 | -
__Ecoli_panGEMs__EAR100y: Enoyl-[acyl-carrier-protein] reductase (NADPH) (n-C10:0) | Trans-Dec-2-enoyl-[acyl-carrier protein] + hydron + NADPH(4-) → Decanoyl-ACP (n-C10:0ACP) + NADP(3-) | cytosol | - | LFMAKBMB_02523 | -
__Ecoli_panGEMs__FA100ACPHi: Fatty-acyl-ACP hydrolase | Decanoyl-ACP (n-C10:0ACP) + water → Acyl carrier protein + decanoate + hydron | cytosol | - | LFMAKBMB_03437 | -
__Ecoli_panGEMs__EAR121x: Enoyl-[acyl-carrier-protein] reductase (NADH) (n-C12:1) | Trans-3-cis-5-dodecenoyl-[acyl-carrier protein] + hydron + NADH(2-) → Cis-dodec-5-enoyl-[acyl-carrier protein] (n-C12:1) + NAD(1-) | cytosol | - | LFMAKBMB_02523 | -
__Ecoli_panGEMs__EAR100x: Enoyl-[acyl-carrier-protein] reductase (NADH) (n-C10:0) | Trans-Dec-2-enoyl-[acyl-carrier protein] + hydron + NADH(2-) → Decanoyl-ACP (n-C10:0ACP) + NAD(1-) | cytosol | - | LFMAKBMB_02523 | -
__Ecoli_panGEMs__EAR120x: Enoyl-[acyl-carrier-protein] reductase (NADH) (n-C12:0) | Trans-Dodec-2-enoyl-[acyl-carrier protein] + hydron + NADH(2-) → Dodecanoyl-ACP (n-C12:0ACP) + NAD(1-) | cytosol | - | LFMAKBMB_02523 | -
__Ecoli_panGEMs__EAR160x: Enoyl-[acyl-carrier-protein] reductase (NADH) (n-C16:0) | Trans-Hexadec-2-enoyl-[acyl-carrier protein] + hydron + NADH(2-) → Palmitoyl-ACP (n-C16:0ACP) + NAD(1-) | cytosol | - | LFMAKBMB_02523 | -
__Ecoli_panGEMs__EAR140y: Enoyl-[acyl-carrier-protein] reductase (NADPH) (n-C14:0) | Trans-Tetradec-2-enoyl-[acyl-carrier protein] + hydron + NADPH(4-) → Myristoyl-ACP (n-C14:0ACP) + NADP(3-) | cytosol | - | LFMAKBMB_02523 | -
__Ecoli_panGEMs__EAR60x: Enoyl-[acyl-carrier-protein] reductase (NADH) (n-C6:0) | Trans-Hex-2-enoyl-[acyl-carrier protein] + hydron + NADH(2-) → Hexanoyl-ACP (n-C6:0ACP) + NAD(1-) | cytosol | - | LFMAKBMB_02523 | -
__Ecoli_panGEMs__EAR80x: Enoyl-[acyl-carrier-protein] reductase (NADH) (n-C8:0) | Trans-Oct-2-enoyl-[acyl-carrier protein] + hydron + NADH(2-) → Octanoyl-ACP (n-C8:0ACP) + NAD(1-) | cytosol | - | LFMAKBMB_02523 | -
GOFUCR: GDP-4-oxo-L-fucose reductase | GDP-4-dehydro-6-deoxy-alpha-D-mannose(2-) + hydron + NADPH(4-) → GDP-beta-L-fucose(2-) + NADP(3-) | cytosol | 1.1.1.271 | GAP | -
MAN1PT2: mannose-1-phosphate guanylyltransferase (GDP) | GDP(3-) + hydron + alpha-D-mannose 1-phosphate(2-) → GDP-alpha-D-mannose(2-) + hydrogenphosphate | cytosol | 2.7.7.22 | LFMAKBMB_01725 | -
GDPMNP: GDP-mannose phyrophosphatase | GDP-alpha-D-mannose(2-) + water → guanosine 5'-monophosphate(2-) + 2 hydron + alpha-D-mannose 1-phosphate(2-) | cytosol | 3.6.1.-, 3.6.1.21 | LFMAKBMB_01313 | -
__Ecoli_panGEMs__GMAND: GDP-D-mannose dehydratase | GDP-alpha-D-mannose(2-) → Ecoli_panGEMs__gdpofuc_DUP1 + water | cytosol | - | GAP | -
__Ecoli_panGEMs__GDMANE: GDP-4-dehydro-6-deoxy-D-mannose epimerase | Ecoli_panGEMs__gdpofuc_DUP1 → GDP-4-dehydro-6-deoxy-alpha-D-mannose(2-) | cytosol | - | GAP | -
GDPMNH: GDP-mannose mannosyl hydrolase | GDP-alpha-D-mannose(2-) + water → GDP(3-) + hydron + D-mannopyranose | cytosol | - | GAP | -
PAPPT3: phospho-N-acetylmuramoyl-pentapeptide-transferase (meso-2,6-diaminopimelate) | ditrans,polycis-undecaprenyl phosphate(2-) + UDP-N-acetylmuramoyl-L-alanyl-gamma-D-glutamyl-meso-2,6-diaminopimeloyl-D-alanyl-D-alaninate(4-) → undecaprenyldiphospho-N-acetylmuramoyl-L-alanyl-D-gamma-glutamyl-meso-2,6-diaminopimeloyl-D-alanyl-D-alanine(4-) + uridine 5'-monophosphate(2-) | cytosol | 2.7.8.13 | LFMAKBMB_03744 | -
UAGPT3: UDP-N-acetylglucosamine-N-acetylmuramyl-(pentapeptide)pyrophosphoryl-undecaprenol N-acetylglucosamine transferase | UDP-N-acetyl-alpha-D-glucosamine(2-) + undecaprenyldiphospho-N-acetylmuramoyl-L-alanyl-D-gamma-glutamyl-meso-2,6-diaminopimeloyl-D-alanyl-D-alanine(4-) → hydron + undecaprenyldiphospho-N-acetyl-(N-acetylglucosaminyl)muramoyl-L-alanyl-D-gamma-glutamyl-meso-2,6-diaminopimeloyl-D-alanyl-D-alanine(4-) + UDP(3-) | cytosol | 2.4.1.227 | LFMAKBMB_03741 | -
__Ecoli_panGEMs__PUACGAMS: Poly-?-1,6-N-acetyl-D-glucosamine synthase | Poly-?-1,6-N-acetyl-D-glucosamine + UDP(3-) ⇌ UDP-N-acetyl-alpha-D-glucosamine(2-) | cytosol | - | LFMAKBMB_02832 and LFMAKBMB_02831 | -
UAG2E: UDP-N-acetylglucosamine 2-epimerase | UDP-N-acetyl-alpha-D-glucosamine(2-) ⇌ UDP-N-acetyl-alpha-D-mannosamine(2-) | cytosol | 5.1.3.14 | LFMAKBMB_04520 | -
ACGAMT: UDP-N-acetylglucosamine:undecaprenylphosphate N-acetylglucosamine -1-phosphate transferase | UDP-N-acetyl-alpha-D-glucosamine(2-) + ditrans,polycis-undecaprenyl phosphate(2-) → uridine 5'-monophosphate(2-) + N-acetyl-alpha-D-glucosaminyl-1-diphospho-ditrans,polycis-undecaprenol(2-) | cytosol | - | LFMAKBMB_04522 | -
ACMAMUT: UDP-N-acetyl-D-mannosaminuronic acid transferase | UDP-N-acetyl-alpha-D-mannosaminouronate(3-) + N-acetyl-alpha-D-glucosaminyl-1-diphospho-ditrans,polycis-undecaprenol(2-) → hydron + UDP(3-) + beta-D-ManNAcA-(1->4)-alpha-D-GlcNAc-1-diphospho-ditrans,polycis-undecaprenol(3-) | cytosol | 2.4.1.180 | LFMAKBMB_01719 | -
UAMAS: UDP-N-acetylmuramoyl-L-alanine synthetase | L-alanine + ATP(4-) + UDP-N-acetyl-alpha-D-muramate(3-) → ADP(3-) + hydron + hydrogenphosphate + UDP-N-acetylmuramoyl-L-alaninate(3-) | cytosol | 6.3.2.8 | LFMAKBMB_03740 | -
UAMAGS: UDP-N-acetylmuramoyl-L-alanyl-D-glutamate synthetase | ATP(4-) + D-glutamate(1-) + UDP-N-acetylmuramoyl-L-alaninate(3-) → ADP(3-) + hydron + hydrogenphosphate + UDP-N-acetyl-alpha-D-muramoyl-L-alanyl-D-glutamate(4-) | cytosol | 6.3.2.9 | LFMAKBMB_03743 | -
UAAGDS: UDP-N-acetylmuramoyl-L-alanyl-D-glutamyl-meso-2,6-diaminopimelate synthetase | meso-2,6-diaminopimelic acid dizwitterion + ATP(4-) + UDP-N-acetyl-alpha-D-muramoyl-L-alanyl-D-glutamate(4-) → ADP(3-) + hydron + hydrogenphosphate + UDP-N-acetyl-alpha-D-muramoyl-L-alanyl-D-gamma-glutamyl-meso-2,6-diaminoheptanedioate(4-) | cytosol | 6.3.2.13 | LFMAKBMB_03746 | -
FACOAL160t2pp: fatty-acid-CoA ligase (hexadecanoate transport via vectoral Co-A coupling) | ATP(4-) [cytosol] + coenzyme A(4-) [cytosol] + hydron [periplasm] + hexadecanoate [periplasm] → adenosine 5'-monophosphate(2-) [cytosol] + hydron [cytosol] + palmitoyl-CoA(4-) [cytosol] + diphosphate(3-) [cytosol] | several | - | LFMAKBMB_02074 or LFMAKBMB_01971 | -
FACOAE160: fatty-acid-CoA thioesterase (hexadecanoate) | water + palmitoyl-CoA(4-) → coenzyme A(4-) + hydron + hexadecanoate | cytosol | 3.1.2.2, 3.1.2.22 | LFMAKBMB_03389 | -
FACOAL180t2pp: fatty-acid-CoA ligase (octadecanoate transport via vectoral Co-A coupling) | ATP(4-) [cytosol] + coenzyme A(4-) [cytosol] + hydron [periplasm] + octadecanoate [periplasm] → adenosine 5'-monophosphate(2-) [cytosol] + hydron [cytosol] + diphosphate(3-) [cytosol] + stearoyl-CoA(4-) [cytosol] | several | - | LFMAKBMB_02074 or LFMAKBMB_01971 | -
FACOAE180: fatty-acid-CoA thioesterase (octadecanoate) | water + stearoyl-CoA(4-) → coenzyme A(4-) + hydron + octadecanoate | cytosol | 3.1.2.2 | LFMAKBMB_03389 | -
FACOAL80t2pp: fatty-acid-CoA ligase (octanoate transport via vectoral Co-A coupling) | ATP(4-) [cytosol] + coenzyme A(4-) [cytosol] + hydron [periplasm] + octanoate [periplasm] → adenosine 5'-monophosphate(2-) [cytosol] + hydron [cytosol] + octanoyl-CoA(4-) [cytosol] + diphosphate(3-) [cytosol] | several | - | LFMAKBMB_01971 or LFMAKBMB_02074 | -
FACOAE80: fatty-acid-CoA thioesterase (octanoate) | water + octanoyl-CoA(4-) → coenzyme A(4-) + hydron + octanoate | cytosol | - | LFMAKBMB_03389 | -
FACOAL60t2pp: fatty-acid-CoA ligase (hexanoate transport via vectoral Co-A coupling) | ATP(4-) [cytosol] + coenzyme A(4-) [cytosol] + hydron [periplasm] + hexanoate [periplasm] → adenosine 5'-monophosphate(2-) [cytosol] + hydron [cytosol] + hexanoyl-CoA(4-) [cytosol] + diphosphate(3-) [cytosol] | several | - | LFMAKBMB_01971 or LFMAKBMB_02074 | -
FACOAE60: fatty-acid-CoA thioesterase (hexanoate) | water + hexanoyl-CoA(4-) → coenzyme A(4-) + hydron + hexanoate | cytosol | - | LFMAKBMB_03389 | -
FACOAL100t2pp: fatty-acid-CoA ligase (decanoate transport via vectoral Co-A coupling) | ATP(4-) [cytosol] + coenzyme A(4-) [cytosol] + decanoate [periplasm] + hydron [periplasm] → adenosine 5'-monophosphate(2-) [cytosol] + decanoyl-CoA(4-) [cytosol] + hydron [cytosol] + diphosphate(3-) [cytosol] | several | - | LFMAKBMB_01971 or LFMAKBMB_02074 | -
FACOAE100: fatty-acid-CoA thioesterase (decanoate) | decanoyl-CoA(4-) + water → coenzyme A(4-) + decanoate + hydron | cytosol | 3.1.2.2 | LFMAKBMB_03389 | -
FACOAL120t2pp: fatty-acid-CoA ligase (dodecanoate transport via vectoral Co-A coupling) | ATP(4-) [cytosol] + coenzyme A(4-) [cytosol] + dodecanoate [periplasm] + hydron [periplasm] → adenosine 5'-monophosphate(2-) [cytosol] + lauroyl-CoA(4-) [cytosol] + hydron [cytosol] + diphosphate(3-) [cytosol] | several | - | LFMAKBMB_02074 or LFMAKBMB_01971 | -
FACOAE120: fatty-acid-CoA thioesterase (dodecanoate) | lauroyl-CoA(4-) + water → coenzyme A(4-) + dodecanoate + hydron | cytosol | 3.1.2.2 | LFMAKBMB_03389 | -
FACOAL140t2pp: fatty-acid-CoA ligase (tetradecanoate transport via vectoral Co-A coupling) | ATP(4-) [cytosol] + coenzyme A(4-) [cytosol] + hydron [periplasm] + tetradecanoate [periplasm] → adenosine 5'-monophosphate(2-) [cytosol] + hydron [cytosol] + diphosphate(3-) [cytosol] + myristoyl-CoA(4-) [cytosol] | several | - | LFMAKBMB_02074 or LFMAKBMB_01971 | -
FACOAE140: fatty-acid-CoA thioesterase (tetradecanoate) | water + myristoyl-CoA(4-) → coenzyme A(4-) + hydron + tetradecanoate | cytosol | 3.1.2.2 | LFMAKBMB_03389 | -
FACOAL181t2pp: fatty-acid-CoA ligase (octadecenoate transport via vectoral Co-A coupling) | ATP(4-) [cytosol] + coenzyme A(4-) [cytosol] + hydron [periplasm] + oleate [periplasm] → adenosine 5'-monophosphate(2-) [cytosol] + hydron [cytosol] + oleoyl-CoA(4-) [cytosol] + diphosphate(3-) [cytosol] | several | - | LFMAKBMB_01971 or LFMAKBMB_02074 | -
FACOAE181: fatty-acid-CoA thioesterase (octadecenoate) | water + oleoyl-CoA(4-) → coenzyme A(4-) + hydron + oleate | cytosol | - | LFMAKBMB_03389 | -
FACOAL141t2pp: fatty-acid-CoA ligase (tetradecenoate transport via vectoral Co-A coupling) | ATP(4-) [cytosol] + coenzyme A(4-) [cytosol] + hydron [periplasm] + myristoleate [periplasm] → adenosine 5'-monophosphate(2-) [cytosol] + hydron [cytosol] + diphosphate(3-) [cytosol] + (9Z)-myristoleoyl-CoA(4-) [cytosol] | several | - | LFMAKBMB_02074 or LFMAKBMB_01971 | -
FACOAE141: fatty-acid-CoA thioesterase (tetradecenoate) | water + (9Z)-myristoleoyl-CoA(4-) → coenzyme A(4-) + hydron + myristoleate | cytosol | - | LFMAKBMB_03389 | -
FACOAL161t2pp: fatty-acid-CoA ligase (hexadecenoate transport via vectoral Co-A coupling) | ATP(4-) [cytosol] + coenzyme A(4-) [cytosol] + hydron [periplasm] + palmitoleate [periplasm] → adenosine 5'-monophosphate(2-) [cytosol] + hydron [cytosol] + palmitoleoyl-CoA(4-) [cytosol] + diphosphate(3-) [cytosol] | several | - | LFMAKBMB_01971 or LFMAKBMB_02074 | -
FACOAE161: fatty-acid-CoA thioesterase (hexadecenoate) | water + palmitoleoyl-CoA(4-) → coenzyme A(4-) + hydron + palmitoleate | cytosol | - | LFMAKBMB_03389 | -
G1PACT: glucosamine-1-phosphate N-acetyltransferase | acetyl-CoA(4-) + alpha-D-glucosamine 1-phosphate(1-) → N-acetyl-alpha-D-glucosamine 1-phosphate(2-) + coenzyme A(4-) + hydron | cytosol | 2.3.1.157, 2.3.1.4 | LFMAKBMB_04572 | -
GF6PTA: glutamine-fructose-6-phosphate transaminase | beta-D-fructofuranose 6-phosphate(2-) + L-glutamine → alpha-D-glucosamine 6-phosphate(1-) + L-glutamate(1-) | cytosol | 2.6.1.16 | LFMAKBMB_04573 | -
ETHAAL: Ethanolamine ammonia-lyase | ethanolaminium(1+) → acetaldehyde + ammonium | cytosol | 4.3.1.7 | LFMAKBMB_01330 and LFMAKBMB_01331 | -
MI1PP: myo-inositol 1-phosphatase | water + 1D-myo-inositol 1-phosphate(2-) → myo-inositol + hydrogenphosphate | cytosol | 3.1.3.25 | LFMAKBMB_01244 | -
UDCPDP: undecaprenyl-diphosphatase | water + ditrans,polycis-undecaprenyl diphosphate(3-) → hydron + hydrogenphosphate + ditrans,polycis-undecaprenyl phosphate(2-) | cytosol | - | LFMAKBMB_03010 or LFMAKBMB_02534 or LFMAKBMB_00649 | -
UDCPDPpp: undecaprenyl-diphosphatase (periplasm) | water + ditrans,polycis-undecaprenyl diphosphate(3-) → hydron + hydrogenphosphate + ditrans,polycis-undecaprenyl phosphate(2-) | periplasm | - | LFMAKBMB_02534 or LFMAKBMB_00649 or LFMAKBMB_03010 | -
KDUI: 5-keto-4-deoxyuronate isomerase | 5-dehydro-4-deoxy-D-glucuronate → 3-deoxy-D-glycero-hexo-2,5-diulosonate | cytosol | - | LFMAKBMB_00964 | -
__Ecoli_panGEMs__XYHDL: ?-D-xyloside xylohydrolase | Isoprimeverose + water → D-glucopyranose + D-xylopyranose | cytosol | - | LFMAKBMB_00049 | -
UDPGALM: UDPgalactopyranose mutase | UDP-alpha-D-galactose(2-) → UDP-alpha-D-galactofuranose(2-) | cytosol | 5.4.99.9 | GAP | -